Glycerolipid metabolism - Acinetobacter sp. LF10
KEGG pathway aclf00561
Organism: Acinetobacter sp. LF10 (Prokaryotes > Bacteria > other Gammaproteobacteria > Acinetobacter)
Projected from a reference pathway through KEGG orthologs, so not all of it need apply to this organism.
Only part of this genome's gene assignments is listed here.
Class: Metabolism > Lipid metabolism

Reactions
* sn-Glycerol 3-phosphate => 1-Acyl-sn-glycerol 3-phosphate. sn-Glycerol 3-phosphate + Acyl-CoA <=> 1-Acyl-sn-glycerol 3-phosphate + CoA (R00851, EC 2.3.1.15). Catalysed by glycerol-3-phosphate O-acyltransferase: plsB (ACN19N_01885).
* Glycerol => sn-Glycerol 3-phosphate. ATP + Glycerol <=> ADP + sn-Glycerol 3-phosphate (R00847, EC 2.7.1.30). Catalysed by glycerol kinase: glpK (ACN19N_04155).
